One subsystem of eco_Lim_v2 (matthewmoore1/Limonene-Project), a genome-scale metabolic model of Escherichia coli str. K-12 substr. MG1655: 6 reactions and 11 genes.
The model file names no subsystems; reactions are grouped by the subsystem or pathway that their identifiers have in BiGG, VMH, KEGG or MetaCyc, so a group may be only a fragment of its pathway.

1. glutaminase, EC 1.4.1.13, 1.4.7.1, 3.5.1.2
   L-Glutamine + H2O => L-Glutamate + Ammonium  (periplasm)
   Genes: ansB

2. glutamine synthetase, EC 6.3.1.2
   ATP + L-Glutamate + Ammonium => ADP + L-Glutamine + H+ + Phosphate  (cytoplasm)
   Genes: glnA or puuA

3. glutaminase, EC 1.4.1.13, 1.4.7.1, 3.5.1.2
   L-Glutamine + H2O => L-Glutamate + Ammonium  (cytoplasm)
   Genes: pabB or glsA or glsB

4. Glutamate Decarboxylase, EC 4.1.1.15
   L-Glutamate + H+ => 4-Aminobutanoate + CO2  (cytoplasm)
   Genes: gadA or gadB

5. glutamate dehydrogenase (NADP), EC 1.4.1.13, 1.4.1.3, 1.4.1.4
   L-Glutamate + H2O + NADP+ <=> 2-Oxoglutarate + H+ + NADPH + Ammonium  (cytoplasm)
   Genes: gdhA

6. glutamate synthase (NADPH), EC 1.4.1.13
   2-Oxoglutarate + L-Glutamine + H+ + NADPH => 2 L-Glutamate + NADP+  (cytoplasm)
   Genes: gltB and gltD

Genes: glnA, puuA, gadA, gadB, gdhA, pabB, glsA, glsB, ansB, gltB, gltD

Subsystem: Glutamate metabolism